One subsystem of Lactobacillus kunkeei strain Fhon2 (Tjmoutinho/Lactobacillus), a genome-scale metabolic model of Apilactobacillus kunkeei: 8 reactions and 7 genes.
The model file names no subsystems; reactions are grouped by the subsystem or pathway that their identifiers have in BiGG, VMH, KEGG or MetaCyc, so a group may be only a fragment of its pathway.

reaction | equation | compartment | EC | gene rule | PMID
Nicotinamide amidohydrolase | H2O + Nicotinamide → NH3 + Niacin | cytosol | 3.5.1.19, 3.5.1.4 | 148814_._7_._peg_._451 | -
Nicotinate D-ribonucleotide:diphosphate phosphoribosyltransferase | PPi + Nicotinate ribonucleotide ⇌ PRPP + Niacin | cytosol | 2.4.2.11 | 148814_._7_._peg_._320 | -
Nicotinate-nucleotide:pyrophosphate phosphoribosyltransferase (carboxylating) | H+ + PRPP + Quinolinate → CO2 + PPi + Nicotinate ribonucleotide | cytosol | 2.4.2.19 | 148814_._7_._peg_._1022 | -
ATP:nicotinamide-nucleotide adenylyltransferase | ATP + Nicotinate ribonucleotide ⇌ PPi + Deamido-NAD | cytosol | 2.7.7.1, 2.7.7.18 | 148814_._7_._peg_._606 or 148814_._7_._peg_._606 | -
deamido-NAD+:ammonia ligase (AMP-forming) | ATP + NH3 + Deamido-NAD → NAD + PPi + AMP + 2 H+ | cytosol | 6.3.1.5, 6.3.5.1 | 148814_._7_._peg_._321 | -
ATP:N-ribosylnicotinamide 5'-phosphotransferase | ATP + N-Ribosylnicotinamide ⇌ ADP + H+ + Nicotinamide ribonucleotide | cytosol | 2.7.1.22 | 148814_._7_._peg_._799 | -
ATP:nicotinamide-nucleotide adenylyltransferase | ATP + Nicotinamide ribonucleotide ⇌ NAD + PPi | cytosol | 2.7.7.1, 2.7.7.18 | 148814_._7_._peg_._606 | -
ATP:NAD+ 2'-phosphotransferase | ATP + NAD ⇌ NADP + ADP + H+ | cytosol | 2.7.1.23 | 148814_._7_._peg_._968 | -

Genes: 148814_._7_._peg_._1022, 148814_._7_._peg_._451, 148814_._7_._peg_._606, 148814_._7_._peg_._320, 148814_._7_._peg_._799, 148814_._7_._peg_._968, 148814_._7_._peg_._321

Subsystem: Nicotinate and nicotinamide metabolism